A KEGG organism pathway
Organism: Methanobrevibacter sp. TLL-48-HuF1 (Prokaryotes > Archaea > Methanobacteriota > Methanobrevibacter) (part 4 of 4)
Genes are placed on KEGG's reference pathway by orthology. The organism may not use every step.

## Further reactions
* Enolpyruvoyl-2-diphospho-5'-guanosine <=> Dehydro coenzyme F420-0. Enolpyruvoyl-2-diphospho-5'-guanosine + 7,8-Didemethyl-8-hydroxy-5-deazariboflavin <=> GMP + Dehydro coenzyme F420-0 (R12648, EC 2.7.8.28). Catalysed by LPPG:FO 2-phospho-L-lactate transferase: cofD.
* 2-Oxoglutarate <=> Succinyl-CoA. 2-Oxoglutarate + CoA + NAD+ <=> Succinyl-CoA + CO2 + NADH + H+ (R08549, EC 1.2.1.105). Catalysed by dihydrolipoyl dehydrogenase: K4897_03755.
* D-Glutamate <=> D-Glutamine. D-Glutamine + H2O <=> D-Glutamate + Ammonia (R01579, EC 3.5.1.2). Catalysed by phosphoribosylformylglycinamidine synthase subunit PurQ / glutaminase: purQ.
* 5'-Methylthioadenosine <=> 5'-S-Methyl-5'-thioinosine. 5'-Methylthioadenosine + H2O <=> 5'-S-Methyl-5'-thioinosine + Ammonia (R09660, EC 3.5.4.31). Catalysed by 5-methylthioadenosine/S-adenosylhomocysteine deaminase: K4897_05040.
* 5'-S-Methyl-5'-thioinosine <=> S-Methyl-5-thio-D-ribose 1-phosphate. 5'-S-Methyl-5'-thioinosine + Orthophosphate <=> Hypoxanthine + S-Methyl-5-thio-D-ribose 1-phosphate (R09668, EC 2.4.2.44). Catalysed by 5'-methylthioinosine phosphorylase: mtnP (K4897_03915).
* Itaconate <=> Itaconyl-CoA. ATP + Itaconate + CoA <=> ADP + Orthophosphate + Itaconyl-CoA (R02404, EC 6.2.1.5). Catalysed by succinyl-CoA synthetase alpha subunit: sucD; succinyl-CoA synthetase beta subunit: sucC.
* 6-Deoxy-5-ketofructose 1-phosphate <=> 2-Amino-3,7-dideoxy-D-threo-hept-6-ulosonic acid. L-Aspartate 4-semialdehyde + 6-Deoxy-5-ketofructose 1-phosphate <=> 2-Amino-3,7-dideoxy-D-threo-hept-6-ulosonic acid + Hydroxypyruvaldehyde phosphate (R08568, EC 2.2.1.10). Catalysed by fructose-bisphosphate aldolase / 2-amino-3,7-dideoxy-D-threo-hept-6-ulosonate synthase: K4897_00700.
* 2-Amino-3,7-dideoxy-D-threo-hept-6-ulosonic acid <=> 3-Dehydroquinate. 2-Amino-3,7-dideoxy-D-threo-hept-6-ulosonic acid + H2O + NAD+ <=> 3-Dehydroquinate + Ammonia + NADH + H+ (R08569, EC 1.4.1.24). Catalysed by 3-dehydroquinate synthase II: K4897_00695.
* D-Ribulose 5-phosphate <=> D-Ribitol 5-phosphate. D-Ribitol 5-phosphate + NADP+ <=> D-Ribulose 5-phosphate + NADPH + H+ (R01525, EC 1.1.1.405). Catalysed by ribitol-5-phosphate 2-dehydrogenase (NADP+): K4897_02400.
* Guanosine 3'-diphosphate 5'-triphosphate <=> Guanosine 3',5'-bis(diphosphate). Guanosine 3'-diphosphate 5'-triphosphate + H2O <=> Guanosine 3',5'-bis(diphosphate) + Orthophosphate (R03409, EC 3.6.1.11, 3.6.1.40). Catalysed by exopolyphosphatase / guanosine-5'-triphosphate,3'-diphosphate pyrophosphatase: K4897_07940.
* GTP <=> 3',5'-Cyclic GMP. GTP <=> 3',5'-Cyclic GMP + Diphosphate (R00434, EC 4.6.1.1). Catalysed by adenylate cyclase, class 2: cyaB (K4897_04150).
* GMP <=> Guanosine. ATP + Guanosine <=> ADP + GMP (R01228, EC 2.7.1.73). Catalysed by nucleoside kinase: K4897_04365.
* Xanthosine 5'-phosphate <=> Xanthosine. Xanthosine 5'-phosphate + H2O <=> Xanthosine + Orthophosphate (R02719, EC 3.1.3.5). Catalysed by 5'/3'-nucleotidase: surE.
* dGTP <=> dGMP. dGTP + H2O <=> dGMP + Diphosphate (R01855, EC 3.6.1.-). Catalysed by XTP/dITP diphosphohydrolase: K4897_05420.
* Deoxyguanosine <=> dGMP. dGMP + H2O <=> Deoxyguanosine + Orthophosphate (R01968, EC 3.1.3.5). Catalysed by 5'/3'-nucleotidase: surE.
* GTP <=> 2-Amino-5-formylamino-6-(5-phospho-D-ribosylamino)pyrimidin-4(3H)-one. GTP + 3 H2O <=> 2-Amino-5-formylamino-6-(5-phospho-D-ribosylamino)pyrimidin-4(3H)-one + 2 Orthophosphate (R07306, EC 3.5.4.29). Catalysed by GTP cyclohydrolase IIa: K4897_06610.
* 2-Amino-5-formylamino-6-(5-phospho-D-ribosylamino)pyrimidin-4(3H)-one <=> 2,5-Diamino-6-(5-phospho-D-ribosylamino)pyrimidin-4(3H)-one. 2-Amino-5-formylamino-6-(5-phospho-D-ribosylamino)pyrimidin-4(3H)-one + H2O <=> 2,5-Diamino-6-(5-phospho-D-ribosylamino)pyrimidin-4(3H)-one + Formate (R09374, EC 3.5.1.102). Catalysed by 2-amino-5-formylamino-6-ribosylaminopyrimidin-4(3H)-one 5'-monophosphate deformylase: arfB (K4897_01380).
* GTP <=> 7,8-Dihydroneopterin 2',3'-cyclic phosphate. GTP + H2O <=> 7,8-Dihydroneopterin 2',3'-cyclic phosphate + Formate + Diphosphate (R10348, EC 3.5.4.39). Catalysed by GTP cyclohydrolase IV: mptA (K4897_06300).
* GTP <=> dGTP. GTP + Formate <=> dGTP + CO2 + H2O (R11633, EC 1.1.98.6). Catalysed by ribonucleoside-triphosphate reductase (formate): nrdD (K4897_04405).
* L-Methionine <=> Methanethiol. O-Acetyl-L-homoserine + Methanethiol <=> L-Methionine + Acetate (R00651, EC 2.5.1.49). Catalysed by O-acetylhomoserine (thiol)-lyase: K4897_01320, K4897_01815.
* AMP <=> Adenine. AMP + Diphosphate <=> Adenine + 5-Phospho-alpha-D-ribose 1-diphosphate (R00190, EC 2.4.2.7). Catalysed by adenine phosphoribosyltransferase: K4897_04520.
* ATP <=> 3',5'-Cyclic AMP. ATP <=> 3',5'-Cyclic AMP + Diphosphate (R00089, EC 4.6.1.1). Catalysed by adenylate cyclase, class 2: cyaB.
* dADP <=> dAMP. ATP + dAMP <=> ADP + dADP (R01547, EC 2.7.4.3). Catalysed by adenylate kinase: K4897_07825; adenylate kinase: K4897_04115.
* dAMP <=> Deoxyadenosine. dAMP + H2O <=> Deoxyadenosine + Orthophosphate (R02088, EC 3.1.3.5). Catalysed by 5'/3'-nucleotidase: surE.
* ATP <=> dATP. ATP + Formate <=> dATP + CO2 + H2O (R11634, EC 1.1.98.6). Catalysed by ribonucleoside-triphosphate reductase (formate): nrdD.
* 1-(5'-Phosphoribosyl)-5-amino-4-imidazolecarboxamide <=> 5-Amino-4-imidazolecarboxyamide. 1-(5'-Phosphoribosyl)-5-amino-4-imidazolecarboxamide + Diphosphate <=> 5-Amino-4-imidazolecarboxyamide + 5-Phospho-alpha-D-ribose 1-diphosphate (R04378, EC 2.4.2.7). Catalysed by adenine phosphoribosyltransferase: K4897_04520.
* IMP <=> Inosine. ATP + Inosine <=> ADP + IMP (R01131, EC 2.7.1.73). Catalysed by nucleoside kinase: K4897_04365.
* Hypoxanthine <=> Adenine. Adenine + H2O <=> Hypoxanthine + Ammonia (R01244, EC 3.5.4.2). Catalysed by adenine deaminase: ade (K4897_07125).
* 2-Oxobutanoate <=> Propanoyl-CoA. 2 Oxidized ferredoxin + 2-Oxobutanoate + CoA <=> 2 Reduced ferredoxin + Propanoyl-CoA + CO2 + 2 H+ (R01199, EC 1.2.7.1). Catalysed by pyruvate ferredoxin oxidoreductase alpha subunit: porA; pyruvate ferredoxin oxidoreductase beta subunit: K4897_03370; pyruvate ferredoxin oxidoreductase delta subunit: K4897_03360; pyruvate ferredoxin oxidoreductase gamma subunit: K4897_03355.
* (S)-3-Methyl-2-oxopentanoic acid <=> (S)-2-Methylbutanoyl-CoA. (S)-3-Methyl-2-oxopentanoic acid + CoA + 2 Oxidized ferredoxin <=> (S)-2-Methylbutanoyl-CoA + CO2 + 2 Reduced ferredoxin + H+ (R08567, EC 1.2.7.7). Catalysed by 2-oxoisovalerate ferredoxin oxidoreductase alpha subunit: K4897_02175; 2-oxoisovalerate ferredoxin oxidoreductase beta subunit: K4897_02180; 2-oxoisovalerate ferredoxin oxidoreductase delta subunit: K4897_02170.
* D-Fructose 1-phosphate <=> Glycerone phosphate. D-Fructose 1-phosphate <=> Glycerone phosphate + D-Glyceraldehyde (R02568, EC 4.1.2.13). Catalysed by fructose 1,6-bisphosphate aldolase/phosphatase: K4897_03640; fructose-bisphosphate aldolase / 2-amino-3,7-dideoxy-D-threo-hept-6-ulosonate synthase: K4897_00700.
* CMP <=> Cytidine. CMP + H2O <=> Cytidine + Orthophosphate (R00511, EC 3.1.3.5). Catalysed by 5'/3'-nucleotidase: surE.
* Uracil <=> Cytosine. Cytosine + H2O <=> Uracil + Ammonia (R00974, EC 3.5.4.1). Catalysed by cytosine/creatinine deaminase: K4897_04390.
* CMP <=> Cytidine. ATP + Cytidine <=> ADP + CMP (R00513, EC 2.7.1.213). Catalysed by nucleoside kinase: K4897_04365.
* CDP <=> CMP. ATP + CMP <=> ADP + CDP (R00512, EC 2.7.4.25). Catalysed by CMP/dCMP kinase: K4897_07840.
* dCTP <=> dUTP. dCTP + H2O <=> dUTP + Ammonia (R02325, EC 3.5.4.13). Catalysed by dCTP deaminase: dcd (K4897_02520).
* dUDP <=> dUMP. ATP + dUMP <=> ADP + dUDP (R02098, EC 2.7.4.9). Catalysed by dTMP kinase: K4897_00810, tmk.
* dUTP <=> UTP. UTP + Formate <=> dUTP + CO2 + H2O (R11635, EC 1.1.98.6). Catalysed by ribonucleoside-triphosphate reductase (formate): nrdD.
* CTP <=> dCTP. CTP + Formate <=> dCTP + CO2 + H2O (R11636, EC 1.1.98.6). Catalysed by ribonucleoside-triphosphate reductase (formate): nrdD.
* L-Serine <=> 5,10-Methylenetetrahydromethanopterin. L-Serine + 5,6,7,8-Tetrahydromethanopterin <=> 5,10-Methylenetetrahydromethanopterin + Glycine + H2O (R09099, EC 2.1.2.1). Catalysed by glycine hydroxymethyltransferase: K4897_04640.
* Hydroxyproline <=> L-1-Pyrroline-3-hydroxy-5-carboxylate. Hydroxyproline + NAD+ <=> L-1-Pyrroline-3-hydroxy-5-carboxylate + NADH + H+ (R03291, EC 1.5.1.2). Catalysed by pyrroline-5-carboxylate reductase: K4897_00865.
* Hydroxyproline <=> L-1-Pyrroline-3-hydroxy-5-carboxylate. Hydroxyproline + NADP+ <=> L-1-Pyrroline-3-hydroxy-5-carboxylate + NADPH + H+ (R03293, EC 1.5.1.2). Catalysed by pyrroline-5-carboxylate reductase: K4897_00865.
* alpha-D-Ribose 1-phosphate <=> D-Ribose 5-phosphate (R01057, EC 5.4.2.2). Catalysed by phosphomannomutase / phosphoglucomutase: glmM.
* UMP <=> Uridine. UMP + H2O <=> Uridine + Orthophosphate (R00963, EC 3.1.3.5). Catalysed by 5'/3'-nucleotidase: surE.
* UMP <=> Uracil. UMP + Diphosphate <=> Uracil + 5-Phospho-alpha-D-ribose 1-diphosphate (R00966, EC 2.4.2.9). Catalysed by uracil phosphoribosyltransferase: upp (K4897_02505).
* Riboflavin <=> FMN. CTP + Riboflavin <=> CDP + FMN (R08574, EC 2.7.1.161). Catalysed by riboflavin kinase, archaea type: K4897_05050.
* Thiamin diphosphate <=> Thiamin triphosphate. Thiamin diphosphate + ADP <=> Thiamin triphosphate + AMP (R11319, EC 2.7.4.3). Catalysed by adenylate kinase: K4897_07825.
* UDP-N-acetylmuramoyl-L-alanyl-D-glutamyl-6-carboxy-L-lysyl-D-alanyl-D-alanine <=> Undecaprenyl-diphospho-N-acetylmuramoyl-L-alanyl-D-glutamyl-meso-2,6-diaminopimeloyl-D-alanyl-D-alanine. UDP-N-acetylmuramoyl-L-alanyl-D-glutamyl-6-carboxy-L-lysyl-D-alanyl-D-alanine + di-trans,poly-cis-Undecaprenyl phosphate <=> UMP + Undecaprenyl-diphospho-N-acetylmuramoyl-L-alanyl-D-glutamyl-meso-2,6-diaminopimeloyl-D-alanyl-D-alanine (R05630, EC 2.7.8.13). Catalysed by phospho-N-acetylmuramoyl-pentapeptide-transferase: K4897_02310.
* Undecaprenyl-diphospho-N-acetylmuramoyl-L-alanyl-D-glutamyl-meso-2,6-diaminopimeloyl-D-alanyl-D-alanine <=> Undecaprenyl-diphospho-N-acetylmuramoyl-(N-acetylglucosamine)-L-alanyl-D-glutamyl-meso-2,6-diaminopimeloyl-D-alanyl-D-alanine. Undecaprenyl-diphospho-N-acetylmuramoyl-L-alanyl-D-glutamyl-meso-2,6-diaminopimeloyl-D-alanyl-D-alanine + UDP-N-acetyl-alpha-D-glucosamine <=> Undecaprenyl-diphospho-N-acetylmuramoyl-(N-acetylglucosamine)-L-alanyl-D-glutamyl-meso-2,6-diaminopimeloyl-D-alanyl-D-alanine + UDP (R05032, EC 2.4.1.227). Catalysed by UDP-N-acetylglucosamine--N-acetylmuramyl-(pentapeptide) pyrophosphoryl-undecaprenol N-acetylglucosamine transferase: K4897_03760.
* Adenosyl cobyrinate hexaamide <=> Adenosyl cobinamide. Adenosyl cobyrinate hexaamide + (R)-1-Aminopropan-2-ol <=> Adenosyl cobinamide + H2O (R05226, EC 3.5.1.90). Catalysed by adenosylcobinamide hydrolase: K4897_07370.
* Nicotinate D-ribonucleotide <=> Nicotinate D-ribonucleoside. Nicotinate D-ribonucleotide + H2O <=> Nicotinate D-ribonucleoside + Orthophosphate (R03346, EC 3.1.3.5). Catalysed by 5'/3'-nucleotidase: surE.
* NAD+ <=> NADP+. ATP + NAD+ <=> ADP + NADP+ (R00104, EC 2.7.1.23). Catalysed by NAD+ kinase: K4897_07100.
* NAD+ <=> Nicotinamide. NAD+ + Histone N6-acetyl-L-lysine + H2O <=> Nicotinamide + Histone-L-lysine + O-Acetyl-ADP-ribose + H+ (R10633, EC 2.3.1.286). Catalysed by NAD-dependent protein deacetylase/lipoamidase: K4897_06025.
* NAD+ <=> Nicotinamide. NAD+ + Protein N6-acetyl-L-lysine + H2O <=> Nicotinamide + Protein lysine + O-Acetyl-ADP-ribose + H+ (R10634, EC 2.3.1.286). Catalysed by NAD-dependent protein deacetylase/lipoamidase: K4897_06025.
* dCDP <=> dCMP. ATP + dCMP <=> ADP + dCDP (R01665, EC 2.7.4.25). Catalysed by CMP/dCMP kinase: K4897_07840.
* 4-Methyl-2-oxopentanoate <=> 3-Methylbutanoyl-CoA. 4-Methyl-2-oxopentanoate + CoA + 2 Oxidized ferredoxin <=> 3-Methylbutanoyl-CoA + CO2 + 2 Reduced ferredoxin + H+ (R08566, EC 1.2.7.7). Catalysed by 2-oxoisovalerate ferredoxin oxidoreductase alpha subunit: K4897_02175; 2-oxoisovalerate ferredoxin oxidoreductase beta subunit: K4897_02180; 2-oxoisovalerate ferredoxin oxidoreductase delta subunit: K4897_02170.
* Formylmethanofuran <=> Formate. Formylmethanofuran + H2O <=> Formate + Methanofuran (R08060, EC 1.2.7.12). Catalysed by formylmethanofuran dehydrogenase subunit A: K4897_04225; formylmethanofuran dehydrogenase subunit B: K4897_04230; formylmethanofuran dehydrogenase subunit C: K4897_04220; formylmethanofuran dehydrogenase subunit D: K4897_04235; 4Fe-4S ferredoxin: K4897_04250; 4Fe-4S ferredoxin: K4897_04245, K4897_07595; 4Fe-4S ferredoxin: K4897_04240.
* Formate <=> CO2. Formate + Coenzyme F420 <=> CO2 + Reduced coenzyme F420 (R10797, EC 1.17.98.3). Catalysed by formate dehydrogenase (coenzyme F420) beta subunit: K4897_04270, K4897_08135; formate dehydrogenase (coenzyme F420) alpha subunit: fdhF, K4897_08140.
* Links Coenzyme M + 5-Methyl-H4SPT and 2-(Methylthio)ethanesulfonate + Tetrahydrosarcinapterin. 5-Methyl-H4SPT + Coenzyme M + 2 Sodium cation(side 1) <=> Tetrahydrosarcinapterin + 2-(Methylthio)ethanesulfonate + 2 Sodium cation(side 2) (R12291, EC 7.2.1.4). Catalysed by tetrahydromethanopterin S-methyltransferase subunit A: mtrA; tetrahydromethanopterin S-methyltransferase subunit B: K4897_06410; tetrahydromethanopterin S-methyltransferase subunit C: mtrC; tetrahydromethanopterin S-methyltransferase subunit D: mtrD; tetrahydromethanopterin S-methyltransferase subunit E: mtrE; tetrahydromethanopterin S-methyltransferase subunit F: K4897_06420; tetrahydromethanopterin S-methyltransferase subunit G: mtrG; tetrahydromethanopterin S-methyltransferase subunit H: mtrH.
* 4-Guanidinobutanoate <=> 4-Aminobutanoate. L-Arginine + 4-Aminobutanoate <=> L-Ornithine + 4-Guanidinobutanoate (R01989, EC 2.1.4.1). Catalysed by glycine amidinotransferase: K4897_00440.
* Indole <=> L-Tryptophan. L-Serine + Indole <=> L-Tryptophan + H2O (R00674, EC 4.2.1.20). Catalysed by tryptophan synthase alpha chain: trpA; tryptophan synthase beta chain: trpB; tryptophan synthase beta chain: K4897_05130.
* O-Phospho-L-serine <=> L-Cysteine. O-Phospho-L-serine + Hydrogen sulfide <=> L-Cysteine + Orthophosphate (R07274, EC 2.5.1.47). Catalysed by cysteine synthase: cysK.
* Thymidine <=> dTMP. dTMP + H2O <=> Thymidine + Orthophosphate (R01569, EC 3.1.3.5). Catalysed by 5'/3'-nucleotidase: surE.
* Biotin <=> Biotinyl-5'-AMP. ATP + Biotin <=> Diphosphate + Biotinyl-5'-AMP (R01074, EC 6.3.4.15). Catalysed by BirA family transcriptional regulator, biotin operon repressor / biotin---[acetyl-CoA-carboxylase] ligase: K4897_07680.
* Biotinyl-5'-AMP <=> Holo-[carboxylase]. Biotinyl-5'-AMP + Apo-[carboxylase] <=> AMP + Holo-[carboxylase] (R05145, EC 6.3.4.15). Catalysed by BirA family transcriptional regulator, biotin operon repressor / biotin---[acetyl-CoA-carboxylase] ligase: K4897_07680.
* HCO3- <=> CO2. HCO3- + H+ <=> CO2 + H2O (R10092, EC 4.2.1.1). Catalysed by carbonic anhydrase: K4897_05270.
* S-Adenosyl-L-homocysteine <=> S-Inosyl-L-homocysteine. S-Adenosyl-L-homocysteine + H2O <=> S-Inosyl-L-homocysteine + Ammonia (R00193, EC 3.5.4.28). Catalysed by 5-methylthioadenosine/S-adenosylhomocysteine deaminase: K4897_05040.
* S-Inosyl-L-homocysteine <=> L-Homocysteine. S-Inosyl-L-homocysteine + H2O <=> Inosine + L-Homocysteine (R12588, EC 3.13.1.9). Catalysed by S-inosyl-L-homocysteine hydrolase: K4897_04180.
* Reduced FMN <=> Prenylated FMNH2. Dimethylallyl phosphate + Reduced FMN <=> Prenylated FMNH2 + Orthophosphate (R11225, EC 2.5.1.129). Catalysed by flavin prenyltransferase: K4897_01650.
* 5,6,7,8-Tetrahydromethanopterin + Formaldehyde <=> 5,10-Methylenetetrahydromethanopterin. 5,6,7,8-Tetrahydromethanopterin + Formaldehyde <=> 5,10-Methylenetetrahydromethanopterin + H2O (R08058, EC 4.2.1.147). Catalysed by bifunctional enzyme Fae/Hps: K4897_05320.
* Methylamine <=> N-Methyl-L-glutamate. Methylamine + L-Glutamate <=> Ammonia + N-Methyl-L-glutamate (R01586, EC 2.1.1.21). Catalysed by methylamine---glutamate N-methyltransferase subunit A: K4897_02365; methylamine---glutamate N-methyltransferase subunit B: K4897_02360; methylamine---glutamate N-methyltransferase subunit C: K4897_00540, K4897_02355.
* Molybdoenzyme molybdenum cofactor <=> Guanylyl molybdenum cofactor. Molybdoenzyme molybdenum cofactor + GTP <=> Guanylyl molybdenum cofactor + Diphosphate (R11581, EC 2.7.7.77). Catalysed by molybdenum cofactor guanylyltransferase: K4897_01665.
* Molybdoenzyme molybdenum cofactor <=> Cytidylyl molybdenum cofactor. Molybdoenzyme molybdenum cofactor + CTP <=> Cytidylyl molybdenum cofactor + Diphosphate (R11582, EC 2.7.7.76). Catalysed by molybdenum cofactor cytidylyltransferase: K4897_00995.
* Propanoate <=> Propanoyl-CoA. ATP + Propanoate + CoA <=> ADP + Orthophosphate + Propanoyl-CoA (R00920, EC 6.2.1.13). Catalysed by acetate---CoA ligase (ADP-forming): K4897_08205.
* Propanoate <=> Propanoyl-CoA. ATP + Propanoate + CoA <=> AMP + Diphosphate + Propanoyl-CoA (R00925, EC 6.2.1.1). Catalysed by acetyl-CoA synthetase: K4897_02165.
* Creatinine <=> N-Methylhydantoin. Creatinine + H2O <=> N-Methylhydantoin + Ammonia (R02922, EC 3.5.4.21). Catalysed by cytosine/creatinine deaminase: K4897_04390.
* UDP-L-arabinose <=> UDP-L-arabinofuranose (R09009, EC 5.4.99.9). Catalysed by UDP-galactopyranose mutase: glf.
* sn-Glycerol 3-phosphate <=> Glycerone phosphate. sn-Glycerol 3-phosphate + NAD+ <=> Glycerone phosphate + NADH + H+ (R00842, EC 1.1.1.94). Catalysed by glycerol-3-phosphate dehydrogenase (NAD(P)+): K4897_08485, K4897_08550.
* sn-Glycerol 3-phosphate <=> Glycerone phosphate. sn-Glycerol 3-phosphate + NADP+ <=> Glycerone phosphate + NADPH + H+ (R00844, EC 1.1.1.94). Catalysed by glycerol-3-phosphate dehydrogenase (NAD(P)+): K4897_08485, K4897_08550.
* Taurocholate <=> Cholic acid. Taurocholate + H2O <=> Cholic acid + Taurine (R02797, EC 3.5.1.24). Catalysed by choloylglycine hydrolase: bsh (K4897_06545).
* Glycocholate <=> Cholic acid. Glycocholate + H2O <=> Cholic acid + Glycine (R05835, EC 3.5.1.24). Catalysed by choloylglycine hydrolase: bsh.
* CDP-diacylglycerol <=> Phosphatidylglycerophosphate. CDP-diacylglycerol + sn-Glycerol 3-phosphate <=> CMP + Phosphatidylglycerophosphate (R01801, EC 2.7.8.5). Catalysed by CDP-diacylglycerol---glycerol-3-phosphate 3-phosphatidyltransferase: K4897_00065, K4897_05070.
* D-Glucose 6-phosphate <=> 1D-myo-Inositol 3-phosphate (R07324, EC 5.5.1.4). Catalysed by myo-inositol-1-phosphate synthase: K4897_06775.
* L-Asparagine <=> L-Aspartate. ATP + L-Aspartate + L-Glutamine + H2O <=> AMP + Diphosphate + L-Asparagine + L-Glutamate (R00578, EC 6.3.5.4). Catalysed by asparagine synthase (glutamine-hydrolysing): K4897_01240.
* ITP <=> IMP. ITP + H2O <=> IMP + Diphosphate (R00720, EC 3.6.1.66). Catalysed by XTP/dITP diphosphohydrolase: K4897_05420.
* ITP <=> IDP. ATP + IDP <=> ADP + ITP (R00722, EC 2.7.4.6). Catalysed by nucleoside-diphosphate kinase: ndk.
* O-Acetyl-L-homoserine <=> L-Homocysteine. O-Acetyl-L-homoserine + Hydrogen sulfide <=> L-Homocysteine + Acetate (R01287, EC 2.5.1.49). Catalysed by O-acetylhomoserine (thiol)-lyase: K4897_01320, K4897_01815.
* 2-Oxosuccinamate <=> Oxaloacetate. 2-Oxosuccinamate + H2O <=> Oxaloacetate + Ammonia (R00348, EC 3.5.1.3). Catalysed by omega-amidase: K4897_03010.
* 5-Methylcytosine <=> Thymine. 5-Methylcytosine + H2O <=> Thymine + Ammonia (R01411, EC 3.5.4.1). Catalysed by cytosine/creatinine deaminase: K4897_04390.
* Deoxycytidine <=> dCMP. dCMP + H2O <=> Deoxycytidine + Orthophosphate (R01664, EC 3.1.3.5). Catalysed by 5'/3'-nucleotidase: surE.
* O-Acetyl-L-homoserine <=> L-Homoserine. Acetyl-CoA + L-Homoserine <=> CoA + O-Acetyl-L-homoserine (R01776, EC 2.3.1.31). Catalysed by homoserine O-acetyltransferase/O-succinyltransferase: K4897_01325, K4897_02990.
* O-Acetyl-L-homoserine <=> L-Homocysteine. O-Acetyl-L-homoserine + Thiosulfate + Thioredoxin + H+ <=> L-Homocysteine + Sulfite + Thioredoxin disulfide + Acetate (R02026). Catalysed by O-acetylhomoserine (thiol)-lyase: K4897_01320, K4897_01815.
* (S)-Lactaldehyde <=> (S)-Lactate. (S)-Lactaldehyde + NAD+ + H2O <=> (S)-Lactate + NADH + H+ (R01446, EC 1.2.1.22). Catalysed by lactaldehyde dehydrogenase: K4897_02850.
* Nicotinamide-beta-riboside <=> Nicotinamide D-ribonucleotide. Nicotinamide D-ribonucleotide + H2O <=> Nicotinamide-beta-riboside + Orthophosphate (R02323, EC 3.1.3.5). Catalysed by 5'/3'-nucleotidase: surE.
* Nicotinamide D-ribonucleotide <=> NAD+. ATP + Nicotinamide D-ribonucleotide <=> Diphosphate + NAD+ (R00137, EC 2.7.7.1). Catalysed by nicotinamide-nucleotide adenylyltransferase: K4897_01090.
* Nicotinamide D-ribonucleotide <=> Nicotinamide. Nicotinamide D-ribonucleotide + Diphosphate <=> Nicotinamide + 5-Phospho-alpha-D-ribose 1-diphosphate (R01271, EC 2.4.2.12). Catalysed by nicotinamide phosphoribosyltransferase: K4897_00320.
* Deoxyuridine <=> dUMP. dUMP + H2O <=> Deoxyuridine + Orthophosphate (R02102, EC 3.1.3.5). Catalysed by 5'/3'-nucleotidase: surE.
* (R)-S-Lactoylglutathione <=> Methylglyoxal. (R)-S-Lactoylglutathione <=> Glutathione + Methylglyoxal (R02530, EC 4.4.1.5). Catalysed by lactoylglutathione lyase: K4897_04485.
* 2-Deoxy-D-ribose 5-phosphate <=> D-Glyceraldehyde 3-phosphate. 2-Deoxy-D-ribose 5-phosphate <=> D-Glyceraldehyde 3-phosphate + Acetaldehyde (R01066, EC 4.1.2.4). Catalysed by deoxyribose-phosphate aldolase: deoC (K4897_07275).
* UDP-N-acetylmuramoyl-L-alanine <=> UDP-N-acetylmuramoyl-L-alanyl-D-glutamate. ATP + UDP-N-acetylmuramoyl-L-alanine + D-Glutamate <=> ADP + Orthophosphate + UDP-N-acetylmuramoyl-L-alanyl-D-glutamate (R02783, EC 6.3.2.9). Catalysed by UDP-N-acetylmuramoylalanine--D-glutamate ligase: K4897_01005.
* UDPMurNAc(oyl-L-Ala-D-gamma-Glu-L-Lys-D-Ala-D-Ala) <=> MurAc(oyl-L-Ala-D-gamma-Glu-L-Lys-D-Ala-D-Ala)-diphospho-undecaprenol. UDPMurNAc(oyl-L-Ala-D-gamma-Glu-L-Lys-D-Ala-D-Ala) + di-trans,poly-cis-Undecaprenyl phosphate <=> UMP + MurAc(oyl-L-Ala-D-gamma-Glu-L-Lys-D-Ala-D-Ala)-diphospho-undecaprenol (R05629, EC 2.7.8.13). Catalysed by phospho-N-acetylmuramoyl-pentapeptide-transferase: K4897_02310.
* MurAc(oyl-L-Ala-D-gamma-Glu-L-Lys-D-Ala-D-Ala)-diphospho-undecaprenol <=> Undecaprenyl-diphospho-N-acetylmuramoyl-(N-acetylglucosamine)-L-alanyl-gamma-D-glutamyl-L-lysyl-D-alanyl-D-alanine. MurAc(oyl-L-Ala-D-gamma-Glu-L-Lys-D-Ala-D-Ala)-diphospho-undecaprenol + UDP-N-acetyl-alpha-D-glucosamine <=> Undecaprenyl-diphospho-N-acetylmuramoyl-(N-acetylglucosamine)-L-alanyl-gamma-D-glutamyl-L-lysyl-D-alanyl-D-alanine + UDP (R05662, EC 2.4.1.227). Catalysed by UDP-N-acetylglucosamine--N-acetylmuramyl-(pentapeptide) pyrophosphoryl-undecaprenol N-acetylglucosamine transferase: K4897_03760.
* XTP <=> Xanthosine 5'-phosphate. XTP + H2O <=> Xanthosine 5'-phosphate + Diphosphate (R02720, EC 3.6.1.66). Catalysed by XTP/dITP diphosphohydrolase: K4897_05420.
* Reduced coenzyme F420 <=> Coenzyme F420. Coenzyme F420 + Hydrogen <=> Reduced coenzyme F420 (R03025, EC 1.12.98.1). Catalysed by coenzyme F420 hydrogenase subunit alpha: frhA (K4897_05800); coenzyme F420 hydrogenase subunit beta: K4897_01125, frhB (K4897_05815); coenzyme F420 hydrogenase subunit delta: frhD (K4897_05805); coenzyme F420 hydrogenase subunit gamma: frhG (K4897_05810).
* UDP-N-acetylmuramoyl-L-alanine <=> UDP-N-acetylmuramate. ATP + UDP-N-acetylmuramate + L-Alanine <=> ADP + Orthophosphate + UDP-N-acetylmuramoyl-L-alanine (R03193, EC 6.3.2.8). Catalysed by UDP-N-acetylmuramate--alanine ligase: K4897_02305, K4897_05445.
* 3'-AMP <=> Adenosine. 3'-AMP + H2O <=> Adenosine + Orthophosphate (R01562, EC 3.1.3.6). Catalysed by 5'/3'-nucleotidase: surE.
* 3'-UMP <=> Uridine. 3'-UMP + H2O <=> Uridine + Orthophosphate (R01877, EC 3.1.3.6). Catalysed by 5'/3'-nucleotidase: surE.
* Carbamate <=> Carbamoyl phosphate. ATP + Carbamate <=> ADP + Carbamoyl phosphate (R01395, EC 6.3.5.5). Catalysed by carbamoyl-phosphate synthase large subunit: carB; carbamoyl-phosphate synthase small subunit: carA.
* Selenophosphoric acid <=> L-Selenocysteinyl-tRNA(Sec). L-Seryl-tRNA(Sec) + Selenophosphoric acid <=> L-Selenocysteinyl-tRNA(Sec) + Orthophosphate (R08219, EC 2.9.1.1). Catalysed by L-seryl-tRNA(Ser) seleniumtransferase: K4897_07675.
* Glutaminyl-tRNA <=> L-Glutamyl-tRNA(Gln). Glutaminyl-tRNA + L-Glutamate + Orthophosphate + ADP <=> L-Glutamyl-tRNA(Gln) + L-Glutamine + ATP + H2O (R03905, EC 6.3.5.7). Catalysed by aspartyl-tRNA(Asn)/glutamyl-tRNA(Gln) amidotransferase subunit A: gatA (K4897_05075); aspartyl-tRNA(Asn)/glutamyl-tRNA(Gln) amidotransferase subunit B: gatB (K4897_05935); aspartyl-tRNA(Asn)/glutamyl-tRNA(Gln) amidotransferase subunit C: gatC (K4897_01230); glutamyl-tRNA(Gln) amidotransferase subunit E: gatE (K4897_02190); glutamyl-tRNA(Gln) amidotransferase subunit D: gatD (K4897_02185).
* 3'-CMP <=> Cytidine. 3'-CMP + H2O <=> Cytidine + Orthophosphate (R02370, EC 3.1.3.6). Catalysed by 5'/3'-nucleotidase: surE.
* (2S,3S)-3-Hydroxy-2-methylbutanoyl-CoA <=> 2-Methylacetoacetyl-CoA. (2S,3S)-3-Hydroxy-2-methylbutanoyl-CoA + NAD+ <=> 2-Methylacetoacetyl-CoA + NADH + H+ (R04203, EC 1.1.1.35). Catalysed by 3-hydroxyacyl-CoA dehydrogenase: K4897_06650.
* L-Selenocystathionine <=> Selenohomocysteine. L-Selenocystathionine + H2O <=> Selenohomocysteine + Ammonia + Pyruvate (R04941, EC 4.4.1.13). Catalysed by cysteine-S-conjugate beta-lyase: K4897_00625.
* Selenohomocysteine <=> L-Selenomethionine. Selenohomocysteine + 5-Methyltetrahydropteroyltri-L-glutamate <=> L-Selenomethionine + Tetrahydropteroyltri-L-glutamate (R09365, EC 2.1.1.14). Catalysed by 5-methyltetrahydropteroyltriglutamate--homocysteine methyltransferase: K4897_00930.
* L-Selenomethionine <=> Selenomethionyl-tRNA(Met). ATP + L-Selenomethionine + tRNA(Met) <=> AMP + Diphosphate + Selenomethionyl-tRNA(Met) (R04773, EC 6.1.1.10). Catalysed by methionyl-tRNA synthetase: metG (K4897_00770).
* Guanosine 3'-phosphate <=> Guanosine. Guanosine 3'-phosphate + H2O <=> Guanosine + Orthophosphate (R02148, EC 3.1.3.6). Catalysed by 5'/3'-nucleotidase: surE.
* Cobalt-precorrin 3 <=> Cobalt-precorrin 4. Cobalt-precorrin 3 + S-Adenosyl-L-methionine <=> Cobalt-precorrin 4 + S-Adenosyl-L-homocysteine (R05809, EC 2.1.1.131). Catalysed by precorrin-3B C17-methyltransferase / cobalt-factor III methyltransferase: cobJ.
* Propan-2-ol <=> Acetone. Acetone + NADPH + H+ <=> Propan-2-ol + NADP+ (R01550, EC 1.1.1.80). Catalysed by isopropanol dehydrogenase (NADP+): K4897_04415.
* (S)-2-Aminobutanoate <=> 2-Oxobutanoate. (S)-2-Aminobutanoate + 2-Oxoglutarate <=> 2-Oxobutanoate + L-Glutamate (R10991, EC 2.6.1.42). Catalysed by branched-chain amino acid aminotransferase: K4897_05385.

## Other genes on the map
* K4897_00025: ATP-binding cassette domain-containing protein [K00400]
* atwA (K4897_06620): methyl coenzyme M reductase system, component A2 [K00400]
* K4897_02725: V-type ATP synthase subunit H [K02107]
* K4897_02695: ATP synthase subunit A [K02117; EC 7.1.2.2, 7.2.2.1]
* K4897_02690: V-type ATP synthase subunit B [K02118]
* K4897_02705: V-type ATP synthase subunit C [K02119]
* K4897_02685: V-type ATP synthase subunit D [K02120]
* K4897_02710: V-type proton ATPase subunit E [K02121]
* K4897_02700: V-type ATP synthase subunit F [K02122]
* K4897_02720: V-type ATP synthase subunit I [K02123]
* K4897_02715: V-type ATP synthase subunit K [K02124]
* mcrC (K4897_06380): methyl-coenzyme M reductase I operon protein C [K03421]
* mcrD (K4897_06375): methyl-coenzyme M reductase operon protein D [K03422]

Name of this pathway: Metabolic pathways - Methanobrevibacter sp. TLL-48-HuF1
KEGG pathway metv01100

## Modules complete in this genome
* Lysine biosynthesis, DAP aminotransferase pathway, aspartate => lysine (M00527)
* Valine/isoleucine biosynthesis, pyruvate => valine / 2-oxobutanoate => isoleucine (M00019)
* Cysteine biosynthesis, serine => cysteine (M00021)
* Coenzyme M biosynthesis (M00358)
* Methanogenesis, methanol => methane (M00356)
* C10-C20 isoprenoid biosynthesis, bacteria (M00364)
* C10-C20 isoprenoid biosynthesis, archaea (M00365)
* Ornithine biosynthesis, glutamate => ornithine (M00028)
* Adenine ribonucleotide biosynthesis, IMP => ADP,ATP (M00049)
* De novo pyrimidine biosynthesis, glutamine (+ PRPP) => UMP (M00051)
* Pyrimidine ribonucleotide biosynthesis, UMP => UDP/UTP,CDP/CTP (M00052)
* beta-Oxidation, acyl-CoA synthesis (M00086)
* PRPP biosynthesis, ribose-5P => PRPP (M00005)
* F420 biosynthesis, archaea (M00378)
* Isoleucine biosynthesis, pyruvate => 2-oxobutanoate (M00535)
* 2-Oxocarboxylic acid chain extension, 2-oxoglutarate => 2-oxoadipate => 2-oxopimelate => 2-oxosuberate (M00608)
* Methanogenesis, CO2 => methane (M00567)
* V/A-type ATPase, prokaryotes (M00159)
* Pentose phosphate pathway, archaea, fructose-6P => ribose-5P (M00580)
* Leucine biosynthesis, 2-oxoisovalerate => 2-oxoisocaproate (M00432)
* Pyruvate oxidation, pyruvate => acetyl-CoA (M00307)
* Phosphatidylcholine (PC) biosynthesis, PE => PC (M00091)
* C5 isoprenoid biosynthesis, mevalonate pathway, archaea (M00849)
* Arginine biosynthesis, ornithine => arginine (M00844)
* dTDP-L-Rha biosynthesis, Glc-1P => dTDP-L-Rha (M00793)
* Molybdenum cofactor biosynthesis, GTP => molybdenum cofactor (M00880)
* UDP-GlcNAc biosynthesis, prokaryotes, Fru-6P => UDP-GlcNAc (M00909)
* Pyridoxal phosphate biosynthesis, R5P + glyceraldehyde-3P + glutamine => pyridoxal-P (M00916)
* Thiamine salvage pathway, HMP/HET => TMP (M00899)
* Cobalamin biosynthesis, anaerobic, uroporphyrinogen III => sirohydrochlorin => cobyrinate a,c-diamide (M00924)
* UDP-ManNAcA biosynthesis, UDP-GlcNAc => UDP-ManNAcA (M01014)
* UDP-Galf biosynthesis, UDP-Glc => UDP-Galf (M01004)

## Related pathways
* Glycolysis / Gluconeogenesis; Citrate cycle (TCA cycle); Pentose phosphate pathway; Pentose and glucuronate interconversions; Fructose and mannose metabolism; Galactose metabolism; Fatty acid biosynthesis; Fatty acid elongation; Fatty acid degradation; Secondary bile acid biosynthesis; Oxidative phosphorylation; Arginine biosynthesis; Purine metabolism; Pyrimidine metabolism; Alanine, aspartate and glutamate metabolism; Glycine, serine and threonine metabolism; Monobactam biosynthesis; Cysteine and methionine metabolism; Valine, leucine and isoleucine degradation; Valine, leucine and isoleucine biosynthesis; Lysine biosynthesis; Lysine degradation; Arginine and proline metabolism; Histidine metabolism; Tyrosine metabolism; Phenylalanine metabolism; Benzoate degradation; Tryptophan metabolism; Phenylalanine, tyrosine and tryptophan biosynthesis; Novobiocin biosynthesis; beta-Alanine metabolism; Selenocompound metabolism; D-Amino acid metabolism; Starch and sucrose metabolism; Amino sugar and nucleotide sugar metabolism; Streptomycin biosynthesis; Polyketide sugar unit biosynthesis; Acarbose and validamycin biosynthesis; Exopolysaccharide biosynthesis; Teichoic acid biosynthesis; Inositol phosphate metabolism; Glycerophospholipid metabolism; Pyruvate metabolism; Glyoxylate and dicarboxylate metabolism; Nitrotoluene degradation; Propanoate metabolism; Butanoate metabolism; C5-Branched dibasic acid metabolism; One carbon pool by folate; Methane metabolism; Carbon fixation by Calvin cycle; Other carbon fixation pathways; Thiamine metabolism; Riboflavin metabolism; Vitamin B6 metabolism; Nicotinate and nicotinamide metabolism; Pantothenate and CoA biosynthesis; Biotin metabolism; Lipoic acid metabolism; Folate biosynthesis; Porphyrin metabolism; Terpenoid backbone biosynthesis; Nitrogen metabolism; Sulfur metabolism; Biosynthesis of various plant secondary metabolites
